A KEGG organism pathway
Organism: Alteromonas mediterranea 615 (Prokaryotes > Bacteria > other Gammaproteobacteria > Alteromonas) (part 2 of 2)
Derived from the reference map by orthology, which does not show that the pathway is active here.

## Further reactions
D-Mannose 1-phosphate <=> GDP-mannose. GTP + D-Mannose 1-phosphate <=> Diphosphate + GDP-mannose (R00885, EC 2.7.7.13). Catalysed by mannose-1-phosphate guanylyltransferase: I633_18310.
Anthraniloyl-CoA <=> 2-Methylquinolin-4-ol. Anthraniloyl-CoA + 2 Malonyl-CoA <=> 2-Methylquinolin-4-ol + 3 CO2 + 3 CoA (R12049, EC 2.3.1.-). Catalysed by acyl carrier protein: acpP (I633_08995).
Indoleglycerol phosphate <=> Indole. Indoleglycerol phosphate <=> Indole + D-Glyceraldehyde 3-phosphate (R02340, EC 4.2.1.20). Catalysed by tryptophan synthase alpha chain: I633_07330; tryptophan synthase beta chain: I633_07335.
L-Tryptophan <=> 7-Chloro-L-tryptophan. L-Tryptophan + FADH2 + Cl- + Oxygen + H+ <=> 7-Chloro-L-tryptophan + FAD + 2 H2O (R09570, EC 1.14.19.9). Catalysed by tryptophan 7-halogenase: I633_10290, I633_20160, I633_20735, I633_21345, I633_21350.
L-Arogenate <=> L-Phenylalanine. L-Arogenate <=> L-Phenylalanine + H2O + CO2 (R00691, EC 4.2.1.51). Catalysed by chorismate mutase / prephenate dehydratase: I633_06800.
trans,trans-Farnesyl diphosphate <=> di-trans,poly-cis-Undecaprenyl diphosphate. trans,trans-Farnesyl diphosphate + 8 Isopentenyl diphosphate <=> di-trans,poly-cis-Undecaprenyl diphosphate + 8 Diphosphate (R06447, EC 2.5.1.31). Catalysed by undecaprenyl diphosphate synthase: I633_05130.
trans,trans-Farnesyl diphosphate <=> all-trans-Octaprenyl diphosphate. trans,trans-Farnesyl diphosphate + 5 Isopentenyl diphosphate <=> all-trans-Octaprenyl diphosphate + 5 Diphosphate (R09248, EC 2.5.1.90). Catalysed by octaprenyl-diphosphate synthase: I633_02960.
Acyl-carrier protein + Malonyl-CoA <=> Malonyl-[acyl-carrier protein]. Malonyl-CoA + Acyl-carrier protein <=> CoA + Malonyl-[acyl-carrier protein] (R01626, EC 2.3.1.39). Catalysed by [acyl-carrier-protein] S-malonyltransferase: I633_08985.
Acetyl-CoA <=> Malonyl-CoA. ATP + Acetyl-CoA + HCO3- <=> ADP + Orthophosphate + Malonyl-CoA (R00742, EC 6.4.1.2). Catalysed by acetyl-CoA carboxylase carboxyl transferase subunit alpha: I633_05210; acetyl-CoA carboxylase carboxyl transferase subunit beta: I633_13020.
Acetaldehyde <=> Acetate. Acetaldehyde + NAD+ + H2O <=> Acetate + NADH + H+ (R00710, EC 1.2.1.3). Catalysed by aldehyde dehydrogenase (NAD+): I633_02675.
Acetate <=> Acetyl-CoA. ATP + Acetate + CoA <=> AMP + Diphosphate + Acetyl-CoA (R00235, EC 6.2.1.1). Catalysed by acetyl-CoA synthetase: I633_18035.
Propanoyl-CoA + Acetyl-CoA <=> 2-Methylacetoacetyl-CoA. Propanoyl-CoA + Acetyl-CoA <=> CoA + 2-Methylacetoacetyl-CoA (R00927, EC 2.3.1.16). Catalysed by acetyl-CoA acyltransferase: fadI.
cis-beta-D-Glucosyl-2-hydroxycinnamate <=> cis-2-Hydroxycinnamate. cis-beta-D-Glucosyl-2-hydroxycinnamate + H2O <=> cis-2-Hydroxycinnamate + D-Glucose (R04998, EC 3.2.1.21). Catalysed by beta-glucosidase: I633_19605, I633_21360.
Acetaldehyde <=> Acetate. Acetaldehyde + NADP+ + H2O <=> Acetate + NADPH + H+ (R00711, EC 1.2.1.-). Catalysed by aldehyde dehydrogenase: I633_17085.
Malonyl-CoA <=> Dodecanoyl-[acyl-carrier protein]. Malonyl-CoA + Acetyl-CoA <=> Dodecanoyl-[acyl-carrier protein] (R11671). Catalysed by 3-oxoacyl-[acyl-carrier protein] reductase: I633_08990; [acyl-carrier-protein] S-malonyltransferase: I633_08985.
Pyruvate <=> Phosphoenolpyruvate. ATP + Pyruvate + H2O <=> AMP + Phosphoenolpyruvate + Orthophosphate (R00199, EC 2.7.9.2). Catalysed by pyruvate, water dikinase: I633_09560.
Pyruvate <=> Phosphoenolpyruvate. ATP + Pyruvate <=> ADP + Phosphoenolpyruvate (R00200, EC 2.7.1.40). Catalysed by pyruvate kinase: I633_12600.
Pyruvate <=> Acetyl-CoA. Pyruvate + CoA + NAD+ <=> Acetyl-CoA + CO2 + NADH + H+ (R00209, EC 1.2.1.104). Catalysed by pyruvate dehydrogenase E1 component: aceE (I633_15480); dihydrolipoyl dehydrogenase: I633_15470; pyruvate dehydrogenase E2 component (dihydrolipoyllysine-residue acetyltransferase): I633_15475.
4-Coumarate <=> 4-Hydroxystyrene. 4-Coumarate <=> 4-Hydroxystyrene + CO2 (R02952, EC 4.1.1.102). Catalysed by flavin prenyltransferase: I633_01195.
Sinapyl alcohol <=> Syringyl lignin (R03919, EC 1.11.1.21). Catalysed by catalase-peroxidase: I633_17240.
L-Tyrosine <=> 3-(4-Hydroxyphenyl)pyruvate. L-Tyrosine + 2-Oxoglutarate <=> 3-(4-Hydroxyphenyl)pyruvate + L-Glutamate (R00734, EC 2.6.1.9). Catalysed by histidinol-phosphate aminotransferase: I633_13475.
Coniferyl alcohol <=> Guaiacyl lignin (R02596, EC 1.11.1.21). Catalysed by catalase-peroxidase: I633_17240.
4-Coumaryl alcohol <=> p-Hydroxyphenyl lignin (R04007, EC 1.11.1.21). Catalysed by catalase-peroxidase: I633_17240.
Dimethylallyl diphosphate <=> tRNA containing 6-isopentenyladenosine. Dimethylallyl diphosphate + tRNA adenine <=> Diphosphate + tRNA containing 6-isopentenyladenosine (R01122, EC 2.5.1.75). Catalysed by tRNA dimethylallyltransferase: I633_19375.
Dimethylallyl diphosphate <=> 1-Hydroxy-2-methyl-2-butenyl 4-diphosphate. Dimethylallyl diphosphate + 2 Oxidized ferredoxin + H2O <=> 1-Hydroxy-2-methyl-2-butenyl 4-diphosphate + 2 Reduced ferredoxin + 2 H+ (R08210, EC 1.17.7.4). Catalysed by 4-hydroxy-3-methylbut-2-en-1-yl diphosphate reductase: I633_13990.
Menaquinone <=> Menaquinol. Menaquinone + H+ + NADH <=> Menaquinol + NAD+ (R02964, EC 1.6.5.2). Catalysed by NAD(P)H dehydrogenase (quinone): I633_11565.
Phylloquinol <=> Phylloquinone. Phylloquinone + NADH + H+ <=> Phylloquinol + NAD+ (R03816, EC 1.6.5.2). Catalysed by NAD(P)H dehydrogenase (quinone): I633_11565.
L-Valine <=> 3-Methyl-2-oxobutanoic acid. L-Valine + Pyruvate <=> 3-Methyl-2-oxobutanoic acid + L-Alanine (R01215, EC 2.6.1.66). Catalysed by alanine-synthesizing transaminase: I633_12005.
L-Valine <=> 3-Methyl-2-oxobutanoic acid. L-Valine + H2O + NAD+ <=> 3-Methyl-2-oxobutanoic acid + Ammonia + NADH + H+ (R01434, EC 1.4.1.9). Catalysed by leucine dehydrogenase: I633_05880.
L-Isoleucine <=> (S)-3-Methyl-2-oxopentanoic acid. L-Isoleucine + NAD+ + H2O <=> (S)-3-Methyl-2-oxopentanoic acid + Ammonia + NADH + H+ (R02196, EC 1.4.1.9). Catalysed by leucine dehydrogenase: I633_05880.
2-Oxoglutarate <=> Succinyl-CoA. 2-Oxoglutarate + CoA + NAD+ <=> Succinyl-CoA + CO2 + NADH + H+ (R08549, EC 1.2.1.105). Catalysed by 2-oxoglutarate dehydrogenase E1 component: sucA (I633_10255); dihydrolipoyl dehydrogenase: I633_15470; 2-oxoglutarate dehydrogenase E2 component (dihydrolipoamide succinyltransferase): I633_10260.
L-Glutamate <=> 2-Oxoglutarate. 2 L-Glutamate + NADP+ <=> L-Glutamine + 2-Oxoglutarate + NADPH + H+ (R00114, EC 1.4.1.13). Catalysed by glutamate synthase (NADPH) small chain: gltD (I633_16235).
L-Glutamate <=> L-Glutamyl 5-phosphate. ATP + L-Glutamate <=> ADP + L-Glutamyl 5-phosphate (R00239, EC 2.7.2.11). Catalysed by glutamate 5-kinase: I633_09910, I633_21090.
L-Glutamate <=> N-Acetyl-L-glutamate. Acetyl-CoA + L-Glutamate <=> CoA + N-Acetyl-L-glutamate (R00259, EC 2.3.1.1). Catalysed by amino-acid N-acetyltransferase: I633_02375.
N-Acetyl-L-glutamate <=> N-Acetyl-L-glutamate 5-phosphate. ATP + N-Acetyl-L-glutamate <=> ADP + N-Acetyl-L-glutamate 5-phosphate (R02649, EC 2.7.2.8). Catalysed by acetylglutamate kinase: I633_02400.
Heme <=> Heme O. Heme + H2O + trans,trans-Farnesyl diphosphate <=> Heme O + Diphosphate (R07411, EC 2.5.1.141). Catalysed by heme o synthase: I633_20210, I633_20930.
Heme O <=> Heme A. Heme O + H2O + 2 Acceptor <=> Heme A + 2 Reduced acceptor (R07412, EC 1.17.99.9). Catalysed by heme a synthase: I633_20935.
Heme <=> Biliverdin-IX-delta. Heme + 3 Reduced acceptor + 3 Oxygen <=> Biliverdin-IX-delta + CO + Fe2+ + 3 Acceptor + 3 H2O (R11816, EC 1.14.99.58). Catalysed by heme oxygenase (biliverdin-IX-beta and delta-forming): I633_16845.
3-Phospho-D-glycerate <=> 3-Phospho-D-glyceroyl phosphate. ATP + 3-Phospho-D-glycerate <=> ADP + 3-Phospho-D-glyceroyl phosphate (R01512, EC 2.7.2.3). Catalysed by phosphoglycerate kinase: pgk (I633_04195).
3-Phospho-D-glycerate <=> 3-Phosphonooxypyruvate. 3-Phospho-D-glycerate + NAD+ <=> 3-Phosphonooxypyruvate + NADH + H+ (R01513, EC 1.1.1.95). Catalysed by D-3-phosphoglycerate dehydrogenase / 2-oxoglutarate reductase: I633_15415.
L-Serine <=> Pyruvate. L-Serine <=> Pyruvate + Ammonia (R00220, EC 4.3.1.17, 4.3.1.19). Catalysed by L-serine dehydratase: I633_10660; threonine dehydratase: I633_20995.
O-Phospho-L-serine <=> 3-Phosphonooxypyruvate. O-Phospho-L-serine + 2-Oxoglutarate <=> 3-Phosphonooxypyruvate + L-Glutamate (R04173, EC 2.6.1.52). Catalysed by phosphoserine aminotransferase: I633_11450.
L-Cystathionine <=> L-Homocysteine. L-Cystathionine + H2O <=> L-Homocysteine + Ammonia + Pyruvate (R01286, EC 4.4.1.13). Catalysed by cysteine-S-conjugate beta-lyase: I633_11290.
L-Homocysteine <=> L-Methionine. 5-Methyltetrahydrofolate + L-Homocysteine <=> Tetrahydrofolate + L-Methionine (R00946, EC 2.1.1.13). Catalysed by 5-methyltetrahydrofolate--homocysteine methyltransferase: metH (I633_05710).
2-(2'-Methylthio)ethylmalic acid <=> 3-(2'-Methylthio)ethylmalic acid (R08620, EC 4.2.1.170). Catalysed by 3-isopropylmalate/(R)-2-methylmalate dehydratase large subunit: I633_04660.
2-Oxo-5-methylthiopentanoic acid <=> Homomethionine. 2-Oxo-5-methylthiopentanoic acid + L-Amino acid <=> Homomethionine + 2-Oxo acid (R08622, EC 2.6.1.-). Catalysed by branched-chain amino acid aminotransferase: I633_01915.
L-Homocysteine <=> L-Methionine. 5-Methyltetrahydropteroyltri-L-glutamate + L-Homocysteine <=> Tetrahydropteroyltri-L-glutamate + L-Methionine (R04405, EC 2.1.1.14). Catalysed by 5-methyltetrahydropteroyltriglutamate--homocysteine methyltransferase: I633_12285.
2-Phospho-D-glycerate <=> Phosphoenolpyruvate. 2-Phospho-D-glycerate <=> Phosphoenolpyruvate + H2O (R00658, EC 4.2.1.11). Catalysed by enolase 1/2/3: I633_04680.
2-Phospho-D-glycerate <=> 3-Phospho-D-glycerate (R01518, EC 5.4.2.11). Catalysed by 2,3-bisphosphoglycerate-dependent phosphoglycerate mutase: I633_01920.
Ammonia <=> L-Glutamine. L-Glutamine + H2O <=> L-Glutamate + Ammonia (R00256, EC 3.5.1.2, 6.3.5.5). Catalysed by glutaminase: I633_14440; carbamoyl-phosphate synthase small subunit: I633_07560.
L-Proline <=> (S)-1-Pyrroline-5-carboxylate. L-Proline + NAD+ <=> (S)-1-Pyrroline-5-carboxylate + NADH + H+ (R01248, EC 1.5.1.2). Catalysed by pyrroline-5-carboxylate reductase: I633_15810.
L-Proline <=> (S)-1-Pyrroline-5-carboxylate. L-Proline + NADP+ <=> (S)-1-Pyrroline-5-carboxylate + NADPH + H+ (R01251, EC 1.5.1.2). Catalysed by pyrroline-5-carboxylate reductase: I633_15810.
L-Proline <=> (S)-1-Pyrroline-5-carboxylate. L-Proline + Quinone <=> (S)-1-Pyrroline-5-carboxylate + Hydroquinone (R01253, EC 1.5.5.2). Catalysed by RHH-type transcriptional regulator, proline utilization regulon repressor / proline dehydrogenase / delta 1-pyrroline-5-carboxylate dehydrogenase: I633_03045.
Links D-Glyceraldehyde and D-Glycerate. D-Glyceraldehyde + NAD+ + H2O <=> D-Glycerate + NADH + H+ (R01752, EC 1.2.1.3). Catalysed by aldehyde dehydrogenase (NAD+): I633_02675.
Links Triacylglycerol and 1,2-Diacyl-sn-glycerol. Triacylglycerol + H2O <=> 1,2-Diacyl-sn-glycerol + Fatty acid (R02250, EC 3.1.1.3). Catalysed by triacylglycerol lipase: I633_16810, I633_19310; TAG lipase / steryl ester hydrolase / phospholipase A2 / LPA acyltransferase: I633_13265.
CDP-diacylglycerol <=> Phosphatidylserine. CDP-diacylglycerol + L-Serine <=> CMP + Phosphatidylserine (R01800, EC 2.7.8.8). Catalysed by CDP-diacylglycerol---serine O-phosphatidyltransferase: I633_13615.
Phosphatidylserine <=> Phosphatidylethanolamine. Phosphatidylserine <=> Phosphatidylethanolamine + CO2 (R02055, EC 4.1.1.65). Catalysed by phosphatidylserine decarboxylase: psd (I633_02490).
Phosphatidate <=> 1-Acyl-sn-glycerol 3-phosphate. Phosphatidate + CoA <=> 1-Acyl-sn-glycerol 3-phosphate + Acyl-CoA (R02241, EC 2.3.1.51). Catalysed by 1-acyl-sn-glycerol-3-phosphate acyltransferase: I633_16505; TAG lipase / steryl ester hydrolase / phospholipase A2 / LPA acyltransferase: I633_13265.
1,2-Diacyl-sn-glycerol <=> Phosphatidate. ATP + 1,2-Diacyl-sn-glycerol <=> ADP + Phosphatidate (R02240, EC 2.7.1.107). Catalysed by diacylglycerol kinase (ATP): I633_11120; diacylglycerol kinase (ATP): I633_09875.
Phosphatidylcholine <=> (9Z,12Z,15Z)-Octadecatrienoic acid. Phosphatidylcholine + H2O <=> 1-Acyl-sn-glycero-3-phosphocholine + (9Z,12Z,15Z)-Octadecatrienoic acid (R07859, EC 3.1.1.4). Catalysed by phospholipase A1/A2: I633_14155; TAG lipase / steryl ester hydrolase / phospholipase A2 / LPA acyltransferase: I633_13265.
Phosphatidylcholine <=> (9Z,12Z,15Z)-Octadecatrienoic acid. Phosphatidylcholine + H2O <=> 2-Acyl-sn-glycero-3-phosphocholine + (9Z,12Z,15Z)-Octadecatrienoic acid (R07860, EC 3.1.1.32). Catalysed by phospholipase A1/A2: I633_14155.
ADP <=> ATP. ATP + NDP <=> ADP + Nucleoside triphosphate (R00331, EC 2.7.4.6). Catalysed by nucleoside-diphosphate kinase: I633_14240.
L-Glutamate 5-semialdehyde <=> L-Glutamyl 5-phosphate. L-Glutamate 5-semialdehyde + Orthophosphate + NADP+ <=> L-Glutamyl 5-phosphate + NADPH + H+ (R03313, EC 1.2.1.41). Catalysed by glutamate-5-semialdehyde dehydrogenase: I633_09915.
N-Acetyl-L-glutamate 5-semialdehyde <=> N-Acetyl-L-glutamate 5-phosphate. N-Acetyl-L-glutamate 5-semialdehyde + Orthophosphate + NADP+ <=> N-Acetyl-L-glutamate 5-phosphate + NADPH + H+ (R03443, EC 1.2.1.38). Catalysed by N-acetyl-gamma-glutamyl-phosphate reductase: argC (I633_02405).
sn-Glycerol 3-phosphate <=> Glycerone phosphate. sn-Glycerol 3-phosphate + NAD+ <=> Glycerone phosphate + NADH + H+ (R00842, EC 1.1.1.94). Catalysed by glycerol-3-phosphate dehydrogenase (NAD(P)+): I633_02445.
sn-Glycerol 3-phosphate <=> Glycerone phosphate. sn-Glycerol 3-phosphate + NADP+ <=> Glycerone phosphate + NADPH + H+ (R00844, EC 1.1.1.94). Catalysed by glycerol-3-phosphate dehydrogenase (NAD(P)+): I633_02445.
sn-Glycerol 3-phosphate <=> Glycerone phosphate. sn-Glycerol 3-phosphate + FAD <=> Glycerone phosphate + FADH2 (R00848, EC 1.1.5.3). Catalysed by glycerol-3-phosphate dehydrogenase: glpD (I633_01400).
sn-Glycerol 3-phosphate <=> 1-Acyl-sn-glycerol 3-phosphate. sn-Glycerol 3-phosphate + Acyl-CoA <=> 1-Acyl-sn-glycerol 3-phosphate + CoA (R00851, EC 2.3.1.15). Catalysed by glycerol-3-phosphate O-acyltransferase: I633_20990.
sn-Glycerol 3-phosphate <=> 1-Acyl-sn-glycerol 3-phosphate. Acyl phosphate + sn-Glycerol 3-phosphate <=> 1-Acyl-sn-glycerol 3-phosphate + Orthophosphate (R12241, EC 2.3.1.275). Catalysed by acyl phosphate:glycerol-3-phosphate acyltransferase: I633_03535.
D-Ribulose 5-phosphate <=> D-Xylulose 5-phosphate (R01529, EC 5.1.3.1). Catalysed by ribulose-phosphate 3-epimerase: I633_02255.
2-Polyprenyl-6-methoxyphenol <=> 2-Polyprenyl-6-methoxy-1,4-benzoquinone. 2-Polyprenyl-6-methoxyphenol + Oxygen <=> 2-Polyprenyl-6-methoxy-1,4-benzoquinone + H2O (R08773, EC 1.14.13.-). Catalysed by 2-octaprenyl-6-methoxyphenol hydroxylase: I633_15375.
2-Polyprenyl-6-methoxy-1,4-benzoquinone <=> 2-Polyprenyl-3-methyl-6-methoxy-1,4-benzoquinone. 2-Polyprenyl-6-methoxy-1,4-benzoquinone + S-Adenosyl-L-methionine <=> 2-Polyprenyl-3-methyl-6-methoxy-1,4-benzoquinone + S-Adenosyl-L-homocysteine (R08774). Catalysed by demethylmenaquinone methyltransferase / 2-methoxy-6-polyprenyl-1,4-benzoquinol methylase: I633_18635.
D-Fructose 6-phosphate <=> D-Fructose 1,6-bisphosphate. ATP + D-Fructose 6-phosphate <=> ADP + D-Fructose 1,6-bisphosphate (R00756, EC 2.7.1.11). Catalysed by 6-phosphofructokinase 1: I633_10565.
D-Fructose 1,6-bisphosphate <=> Glycerone phosphate + D-Glyceraldehyde 3-phosphate (R01068, EC 4.1.2.13). Catalysed by fructose-bisphosphate aldolase, class I: I633_04200.
D-Glyceraldehyde 3-phosphate <=> Glycerone phosphate (R01015, EC 5.3.1.1). Catalysed by triosephosphate isomerase (TIM): I633_09840.
D-Glyceraldehyde 3-phosphate <=> 3-Phospho-D-glyceroyl phosphate. D-Glyceraldehyde 3-phosphate + Orthophosphate + NAD+ <=> 3-Phospho-D-glyceroyl phosphate + NADH + H+ (R01061, EC 1.2.1.12). Catalysed by glyceraldehyde 3-phosphate dehydrogenase (phosphorylating): I633_12520, I633_12560.
D-Glyceraldehyde 3-phosphate + D-Fructose 6-phosphate <=> D-Erythrose 4-phosphate + D-Xylulose 5-phosphate. D-Fructose 6-phosphate + D-Glyceraldehyde 3-phosphate <=> D-Erythrose 4-phosphate + D-Xylulose 5-phosphate (R01067, EC 2.2.1.1). Catalysed by transketolase: I633_04185, I633_20785.
D-Glyceraldehyde 3-phosphate + Sedoheptulose 7-phosphate <=> D-Xylulose 5-phosphate + D-Ribose 5-phosphate. Sedoheptulose 7-phosphate + D-Glyceraldehyde 3-phosphate <=> D-Ribose 5-phosphate + D-Xylulose 5-phosphate (R01641, EC 2.2.1.1). Catalysed by transketolase: I633_04185, I633_20785.
D-Ribose 5-phosphate <=> 5-Phospho-alpha-D-ribose 1-diphosphate. ATP + D-Ribose 5-phosphate <=> AMP + 5-Phospho-alpha-D-ribose 1-diphosphate (R01049, EC 2.7.6.1). Catalysed by ribose-phosphate pyrophosphokinase: I633_07750.
D-Ribose 5-phosphate <=> D-Ribulose 5-phosphate (R01056, EC 5.3.1.6). Catalysed by ribose 5-phosphate isomerase A: I633_15410.
D-Glyceraldehyde 3-phosphate + Sedoheptulose 7-phosphate <=> D-Erythrose 4-phosphate + D-Fructose 6-phosphate. Sedoheptulose 7-phosphate + D-Glyceraldehyde 3-phosphate <=> D-Erythrose 4-phosphate + D-Fructose 6-phosphate (R08575, EC 2.2.1.2). Catalysed by transaldolase: I633_15900, I633_20800.
2-Oxoadipate <=> Glutaryl-CoA. 2-Oxoadipate + CoA + NAD+ <=> Glutaryl-CoA + CO2 + NADH + H+ (R01933, EC 1.2.1.-). Catalysed by dihydrolipoyl dehydrogenase: I633_15470; 2-oxoglutarate dehydrogenase E2 component (dihydrolipoamide succinyltransferase): I633_10260.
Indole <=> L-Tryptophan. L-Serine + Indole <=> L-Tryptophan + H2O (R00674, EC 4.2.1.20). Catalysed by tryptophan synthase alpha chain: I633_07330; tryptophan synthase beta chain: I633_07335.
L-Arginine <=> Agmatine. L-Arginine <=> Agmatine + CO2 (R00566, EC 4.1.1.19). Catalysed by arginine decarboxylase: I633_20120.
Agmatine <=> N1-[(S)-3-amino-3-carboxypropyl]agmatine. N1-[(S)-3-amino-3-carboxypropyl]agmatine + NADP+ + H2O <=> Agmatine + L-Aspartate 4-semialdehyde + NADPH + H+ (R13291, EC 1.5.1.55). Catalysed by carboxyaminopropylagmatine dehydrogenase: I633_16055.
N1-[(S)-3-amino-3-carboxypropyl]agmatine <=> N1-(3-Aminopropyl)agmatine. N1-[(S)-3-amino-3-carboxypropyl]agmatine <=> N1-(3-Aminopropyl)agmatine + CO2 (R13284, EC 4.1.1.127). Catalysed by carboxyaminopropylagmatine decarboxylase: I633_16060.
Prephenate <=> 3-(4-Hydroxyphenyl)pyruvate. Prephenate + NAD+ <=> 3-(4-Hydroxyphenyl)pyruvate + CO2 + NADH + H+ (R01728, EC 1.3.1.12). Catalysed by chorismate mutase / prephenate dehydrogenase: tyrA.
Isocitrate <=> 2-Oxoglutarate. Isocitrate + NAD+ <=> 2-Oxoglutarate + CO2 + NADH + H+ (R00709, EC 1.1.1.41). Catalysed by isocitrate dehydrogenase (NAD+): I633_04860.
(S)-Malate <=> Fumarate. (S)-Malate <=> Fumarate + H2O (R01082, EC 4.2.1.2). Catalysed by fumarate hydratase, class I: I633_10675; fumarate hydratase, class II: I633_16395.
D-Glucose 1-phosphate <=> alpha-D-Glucose 6-phosphate (R00959, EC 5.4.2.2). Catalysed by phosphoglucomutase: I633_07885.
alpha-D-Glucose 6-phosphate <=> beta-D-Glucose 6-phosphate (R02739, EC 5.1.3.15, 5.3.1.9). Catalysed by glucose-6-phosphate 1-epimerase: I633_12565; glucose-6-phosphate isomerase: pgi (I633_15905).
beta-D-Glucose 6-phosphate <=> D-Glucono-1,5-lactone 6-phosphate. beta-D-Glucose 6-phosphate + NADP+ <=> D-Glucono-1,5-lactone 6-phosphate + NADPH + H+ (R02736, EC 1.1.1.363, 1.1.1.49). Catalysed by glucose-6-phosphate 1-dehydrogenase: I633_12590.
D-Glucono-1,5-lactone 6-phosphate <=> 6-Phospho-D-gluconate. D-Glucono-1,5-lactone 6-phosphate + H2O <=> 6-Phospho-D-gluconate (R02035, EC 3.1.1.31). Catalysed by 6-phosphogluconolactonase: I633_12585.
6-Phospho-D-gluconate <=> D-Ribulose 5-phosphate. 6-Phospho-D-gluconate + NADP+ <=> D-Ribulose 5-phosphate + CO2 + NADPH + H+ (R01528, EC 1.1.1.44). Catalysed by 6-phosphogluconate dehydrogenase: I633_12535.
6-Phospho-D-gluconate <=> D-Ribulose 5-phosphate. 6-Phospho-D-gluconate + NAD+ <=> D-Ribulose 5-phosphate + CO2 + NADH + H+ (R10221, EC 1.1.1.343). Catalysed by 6-phosphogluconate dehydrogenase: I633_12535.
beta-D-Glucose 6-phosphate <=> D-Glucono-1,5-lactone 6-phosphate. beta-D-Glucose 6-phosphate + NAD+ <=> D-Glucono-1,5-lactone 6-phosphate + NADH + H+ (R10907, EC 1.1.1.363). Catalysed by glucose-6-phosphate 1-dehydrogenase: I633_12590.
alpha-D-Glucose 6-phosphate <=> beta-D-Fructose 6-phosphate (R02740, EC 5.3.1.9). Catalysed by glucose-6-phosphate isomerase: pgi.
alpha-D-Glucose 6-phosphate <=> D-Fructose 6-phosphate (R13199, EC 5.3.1.9). Catalysed by glucose-6-phosphate isomerase: pgi.
D-Glucose 1-phosphate <=> D-Glucose 6-phosphate (R08639, EC 5.4.2.2). Catalysed by phosphoglucomutase: I633_07885.
D-Glucose 6-phosphate <=> D-Glucose. ATP + D-Glucose <=> ADP + D-Glucose 6-phosphate (R00299, EC 2.7.1.2). Catalysed by glucokinase: I633_12575.
D-Glucose 6-phosphate <=> D-Fructose 6-phosphate (R00771, EC 5.3.1.9). Catalysed by glucose-6-phosphate isomerase: pgi.
1D-myo-Inositol 3-phosphate <=> myo-Inositol. 1D-myo-Inositol 3-phosphate + H2O <=> myo-Inositol + Orthophosphate (R01187, EC 3.1.3.25). Catalysed by myo-inositol-1(or 4)-monophosphatase: I633_14315.
Starch <=> D-Glucose 1-phosphate. Starch + Orthophosphate <=> Amylose + D-Glucose 1-phosphate (R02111, EC 2.4.1.1). Catalysed by 4-alpha-glucanotransferase: malQ (I633_12555).
alpha,alpha-Trehalose <=> D-Glucose. alpha,alpha-Trehalose + H2O <=> 2 D-Glucose (R00010, EC 3.2.1.28). Catalysed by alpha,alpha-trehalase: I633_01825.
L-Homoserine <=> O-Succinyl-L-homoserine. Succinyl-CoA + L-Homoserine <=> CoA + O-Succinyl-L-homoserine (R01777, EC 2.3.1.46). Catalysed by homoserine O-acetyltransferase/O-succinyltransferase: I633_07490; homoserine O-succinyltransferase/O-acetyltransferase: I633_05700.
Succinate <=> Succinyl-CoA. ATP + Succinate + CoA <=> ADP + Orthophosphate + Succinyl-CoA (R00405, EC 6.2.1.5). Catalysed by succinyl-CoA synthetase alpha subunit: I633_10275.
Succinate <=> Fumarate. Quinone + Succinate <=> Hydroquinone + Fumarate (R02164, EC 1.3.5.1). Catalysed by succinate dehydrogenase flavoprotein subunit: sdhA (I633_10245); succinate dehydrogenase iron-sulfur subunit: I633_10250; succinate dehydrogenase cytochrome b subunit: I633_10235; succinate dehydrogenase membrane anchor subunit: I633_10240.
L-Threonine <=> 2-Oxobutanoate. L-Threonine <=> 2-Oxobutanoate + Ammonia (R00996, EC 4.3.1.19). Catalysed by threonine dehydratase: I633_20995.
beta-Citronellol <=> (R)-(+)-Citronellal. beta-Citronellol + NAD+ <=> (R)-(+)-Citronellal + NADH + H+ (R10125, EC 1.1.1.-). Catalysed by citronellol/citronellal dehydrogenase: I633_00580.
Penicillin <=> 6-Aminopenicillanate. Penicillin + H2O <=> Carboxylate + 6-Aminopenicillanate (R02170, EC 3.5.1.11). Catalysed by penicillin G amidase: I633_08500.
Fe-coproporphyrin III <=> Coproporphyrin III. Fe-coproporphyrin III + 2 H+ <=> Coproporphyrin III + Fe2+ (R11329, EC 4.99.1.9). Catalysed by protoporphyrin/coproporphyrin ferrochelatase: I633_19340.
Aminofructose 6-phosphate <=> Iminoerythrose 4-phosphate. Aminofructose 6-phosphate + D-Ribose 5-phosphate <=> Iminoerythrose 4-phosphate + Sedoheptulose 7-phosphate (R06590, EC 2.2.1.1). Catalysed by transketolase: I633_04185, I633_20785.
IMP <=> Xanthosine 5'-phosphate. IMP + NAD+ + H2O <=> Xanthosine 5'-phosphate + NADH + H+ (R01130, EC 1.1.1.205). Catalysed by IMP dehydrogenase: I633_14175.
L-Asparagine <=> L-Aspartate. L-Asparagine + H2O <=> L-Aspartate + Ammonia (R00485, EC 3.5.1.1). Catalysed by L-asparaginase: ansA (I633_09710); L-asparaginase / beta-aspartyl-peptidase: I633_08740.
Sulfate <=> Adenylyl sulfate. ATP + Sulfate <=> Diphosphate + Adenylyl sulfate (R00529, EC 2.7.7.4). Catalysed by sulfate adenylyltransferase subunit 1: I633_06535; sulfate adenylyltransferase subunit 2: I633_06550.
L-Asparagine <=> L-Aspartate. ATP + L-Aspartate + L-Glutamine + H2O <=> AMP + Diphosphate + L-Asparagine + L-Glutamate (R00578, EC 6.3.5.4). Catalysed by asparagine synthase (glutamine-hydrolysing): asnB (I633_06505), I633_14610, I633_14655.
Ethanol <=> Acetaldehyde. Ethanol + NADP+ <=> Acetaldehyde + NADPH + H+ (R00746, EC 1.1.1.2). Catalysed by alcohol/geraniol dehydrogenase (NADP+): I633_07735.
Ethanol <=> Acetaldehyde. Ethanol + NAD+ <=> Acetaldehyde + NADH + H+ (R00754, EC 1.1.1.1). Catalysed by S-(hydroxymethyl)glutathione dehydrogenase / alcohol dehydrogenase: I633_15960.
5-Phosphoribosylamine <=> 5-Phospho-alpha-D-ribose 1-diphosphate. 5-Phosphoribosylamine + Diphosphate + L-Glutamate <=> L-Glutamine + 5-Phospho-alpha-D-ribose 1-diphosphate + H2O (R01072, EC 2.4.2.14). Catalysed by amidophosphoribosyltransferase: I633_13000.
L-Leucine <=> 4-Methyl-2-oxopentanoate. L-Leucine + H2O + NAD+ <=> 4-Methyl-2-oxopentanoate + Ammonia + NADH + H+ (R01088, EC 1.4.1.9). Catalysed by leucine dehydrogenase: I633_05880.
L-Leucine <=> 4-Methyl-2-oxopentanoate. L-Leucine + 2-Oxoglutarate <=> 4-Methyl-2-oxopentanoate + L-Glutamate (R01090, EC 2.6.1.42). Catalysed by branched-chain amino acid aminotransferase: I633_01915.
Butanoyl-CoA <=> Crotonoyl-CoA. Butanoyl-CoA + NAD+ <=> Crotonoyl-CoA + NADH + H+ (R01171, EC 1.3.1.44). Catalysed by enoyl-[acyl-carrier protein] reductase / trans-2-enoyl-CoA reductase (NAD+): I633_17865.
Butanoyl-CoA <=> Crotonoyl-CoA. Butanoyl-CoA + FAD <=> FADH2 + Crotonoyl-CoA (R01175, EC 1.3.8.7). Catalysed by acyl-CoA dehydrogenase: I633_12145.
alpha-D-Glucose <=> beta-D-Glucose (R01602, EC 5.1.3.3). Catalysed by aldose 1-epimerase: I633_20805.
beta-D-Glucose <=> beta-D-Glucose 6-phosphate. ATP + beta-D-Glucose <=> ADP + beta-D-Glucose 6-phosphate (R01600, EC 2.7.1.2). Catalysed by glucokinase: I633_12575.
Apo-[acyl-carrier protein] <=> Acyl-carrier protein. CoA + Apo-[acyl-carrier protein] <=> Adenosine 3',5'-bisphosphate + Acyl-carrier protein (R01625, EC 2.7.8.7). Catalysed by holo-[acyl-carrier protein] synthase: acpS (I633_03790).
alpha-D-Glucose <=> alpha-D-Glucose 6-phosphate. ATP + alpha-D-Glucose <=> ADP + alpha-D-Glucose 6-phosphate (R01786, EC 2.7.1.2). Catalysed by glucokinase: I633_12575.
(S)-3-Hydroxybutanoyl-CoA <=> Acetoacetyl-CoA. (S)-3-Hydroxybutanoyl-CoA + NAD+ <=> Acetoacetyl-CoA + NADH + H+ (R01975, EC 1.1.1.35). Catalysed by 3-hydroxyacyl-CoA dehydrogenase / enoyl-CoA hydratase / 3-hydroxybutyryl-CoA epimerase / enoyl-CoA isomerase: fadB (I633_02935).
N-Acetylornithine <=> N-Acetyl-L-glutamate 5-semialdehyde. N-Acetylornithine + 2-Oxoglutarate <=> N-Acetyl-L-glutamate 5-semialdehyde + L-Glutamate (R02283, EC 2.6.1.11). Catalysed by acetylornithine/N-succinyldiaminopimelate aminotransferase: argD (I633_02235).
Prunasin <=> Mandelonitrile. Prunasin + H2O <=> Mandelonitrile + D-Glucose (R02558, EC 3.2.1.21). Catalysed by beta-glucosidase: I633_19605, I633_21360.
Long-chain acyl-CoA <=> Long-chain alcohol. Long-chain acyl-CoA + 2 NADPH + 2 H+ <=> Long-chain alcohol + 2 NADP+ + CoA (R10104, EC 1.2.1.84). Catalysed by alcohol-forming fatty acyl-CoA reductase: I633_18730.
Prunasin <=> Amygdalin. Prunasin + D-Glucose <=> Amygdalin + H2O (R02985, EC 3.2.1.21). Catalysed by beta-glucosidase: I633_19605, I633_21360.
(S)-3-Hydroxybutanoyl-CoA <=> Crotonoyl-CoA. (S)-3-Hydroxybutanoyl-CoA <=> Crotonoyl-CoA + H2O (R03026, EC 4.2.1.17). Catalysed by 3-hydroxyacyl-CoA dehydrogenase / enoyl-CoA hydratase / 3-hydroxybutyryl-CoA epimerase / enoyl-CoA isomerase: fadB.
(S)-2-Methylbutanoyl-CoA <=> 2-Methylbut-2-enoyl-CoA. (S)-2-Methylbutanoyl-CoA + Acceptor <=> 2-Methylbut-2-enoyl-CoA + Reduced acceptor (R03172, EC 1.3.8.7). Catalysed by acyl-CoA dehydrogenase: I633_12145.
Links (S)-2-Methylbutanoyl-CoA and CoA. (S)-2-Methylbutanoyl-CoA + Enzyme N6-(dihydrolipoyl)lysine <=> CoA + [Dihydrolipoyllysine-residue (2-methylpropanoyl)transferase] S-(2-methylbutanoyl)dihydrolipoyllysine (R03174, EC 2.3.1.168). Catalysed by 2-oxoisovalerate dehydrogenase E2 component (dihydrolipoyl transacylase): I633_10710.
5-Phosphoribosylamine <=> 5'-Phosphoribosylglycinamide. ATP + 5-Phosphoribosylamine + Glycine <=> ADP + Orthophosphate + 5'-Phosphoribosylglycinamide (R04144, EC 6.3.4.13). Catalysed by phosphoribosylamine---glycine ligase: I633_20440.
5'-Phosphoribosylglycinamide <=> 5'-Phosphoribosyl-N-formylglycinamide. 10-Formyltetrahydrofolate + 5'-Phosphoribosylglycinamide <=> Tetrahydrofolate + 5'-Phosphoribosyl-N-formylglycinamide (R04325, EC 2.1.2.2). Catalysed by phosphoribosylglycinamide formyltransferase 1: I633_11590.
2-(Formamido)-N1-(5'-phosphoribosyl)acetamidine <=> Aminoimidazole ribotide. ATP + 2-(Formamido)-N1-(5'-phosphoribosyl)acetamidine <=> ADP + Orthophosphate + Aminoimidazole ribotide (R04208, EC 6.3.3.1). Catalysed by phosphoribosylformylglycinamidine cyclo-ligase: I633_11585.
Aminoimidazole ribotide <=> 5-Carboxyamino-1-(5-phospho-D-ribosyl)imidazole. ATP + Aminoimidazole ribotide + HCO3- <=> ADP + Orthophosphate + 5-Carboxyamino-1-(5-phospho-D-ribosyl)imidazole (R07404, EC 6.3.4.18). Catalysed by 5-(carboxyamino)imidazole ribonucleotide synthase: I633_02615.
5-Carboxyamino-1-(5-phospho-D-ribosyl)imidazole <=> 1-(5-Phospho-D-ribosyl)-5-amino-4-imidazolecarboxylate (R07405, EC 5.4.99.18). Catalysed by 5-(carboxyamino)imidazole ribonucleotide mutase: I633_02610.
1-(5-Phospho-D-ribosyl)-5-amino-4-imidazolecarboxylate <=> 1-(5'-Phosphoribosyl)-5-amino-4-(N-succinocarboxamide)-imidazole. ATP + 1-(5-Phospho-D-ribosyl)-5-amino-4-imidazolecarboxylate + L-Aspartate <=> ADP + Orthophosphate + 1-(5'-Phosphoribosyl)-5-amino-4-(N-succinocarboxamide)-imidazole (R04591, EC 6.3.2.6). Catalysed by phosphoribosylaminoimidazole-succinocarboxamide synthase: I633_11520.
(2S,3S)-3-Hydroxy-2-methylbutanoyl-CoA <=> 2-Methylacetoacetyl-CoA. (2S,3S)-3-Hydroxy-2-methylbutanoyl-CoA + NAD+ <=> 2-Methylacetoacetyl-CoA + NADH + H+ (R04203, EC 1.1.1.35). Catalysed by 3-hydroxyacyl-CoA dehydrogenase / enoyl-CoA hydratase / 3-hydroxybutyryl-CoA epimerase / enoyl-CoA isomerase: fadB.
(2S,3S)-3-Hydroxy-2-methylbutanoyl-CoA <=> 2-Methylbut-2-enoyl-CoA. (2S,3S)-3-Hydroxy-2-methylbutanoyl-CoA <=> 2-Methylbut-2-enoyl-CoA + H2O (R04204, EC 4.2.1.17). Catalysed by 3-hydroxyacyl-CoA dehydrogenase / enoyl-CoA hydratase / 3-hydroxybutyryl-CoA epimerase / enoyl-CoA isomerase: fadB.
2-Octaprenyl-6-methoxy-1,4-benzoquinone <=> 2-Octaprenyl-3-methyl-6-methoxy-1,4-benzoquinone. 2-Octaprenyl-6-methoxy-1,4-benzoquinone + S-Adenosyl-L-methionine <=> 2-Octaprenyl-3-methyl-6-methoxy-1,4-benzoquinone + S-Adenosyl-L-homocysteine (R04990). Catalysed by demethylmenaquinone methyltransferase / 2-methoxy-6-polyprenyl-1,4-benzoquinol methylase: I633_18635.
Ethanol <=> Acetaldehyde. Ethanol + 2 Ferricytochrome c <=> 2 Ferrocytochrome c + Acetaldehyde + 2 H+ (R05198, EC 1.1.2.8). Catalysed by alcohol dehydrogenase (cytochrome c): I633_16975.
2-Octaprenyl-3-methyl-5-hydroxy-6-methoxy-1,4-benzoquinone <=> Ubiquinone-8. 2-Octaprenyl-3-methyl-5-hydroxy-6-methoxy-1,4-benzoquinone + S-Adenosyl-L-methionine <=> Ubiquinone-8 + S-Adenosyl-L-homocysteine (R05614, EC 2.1.1.64). Catalysed by 2-polyprenyl-6-hydroxyphenyl methylase / 3-demethylubiquinone-9 3-methyltransferase: I633_11460, I633_19315.
UDP-glucose <=> D-Glucose 1-phosphate. UTP + D-Glucose 1-phosphate <=> Diphosphate + UDP-glucose (R00289, EC 2.7.7.9). Catalysed by UTP--glucose-1-phosphate uridylyltransferase: I633_04850.
D-Fructose <=> D-Fructose 6-phosphate. ATP + D-Fructose <=> ADP + D-Fructose 6-phosphate (R00760, EC 2.7.1.4). Catalysed by fructokinase: I633_19275.
(S)-3-Methyl-2-oxopentanoic acid + Enzyme N6-(lipoyl)lysine <=> [Dihydrolipoyllysine-residue (2-methylpropanoyl)transferase] S-(2-methylbutanoyl)dihydrolipoyllysine + CO2 (R04225, EC 1.2.4.4). Catalysed by 2-oxoisovalerate dehydrogenase E1 component subunit alpha: I633_10700; 2-oxoisovalerate dehydrogenase E1 component subunit beta: I633_10705.
Enzyme N6-(dihydrolipoyl)lysine + NAD+ <=> Enzyme N6-(lipoyl)lysine + NADH + H+ (R07618, EC 1.8.1.4). Catalysed by dihydrolipoyl dehydrogenase: I633_15470.

## Other genes on the map
I633_00365: glpE protein [K02439; EC 2.8.1.1]
I633_08970: fatty acid/phospholipid synthesis protein [K03621; EC 2.3.1.274]
I633_19240: glycoside hydrolase [K12251; EC 3.5.1.53]
I633_19965: putative lipid carrier protein [K24843]

This pathway is Biosynthesis of secondary metabolites - Alteromonas mediterranea 615.
KEGG pathway amh01110

## Modules complete in this genome
Valine/isoleucine biosynthesis, pyruvate => valine / 2-oxobutanoate => isoleucine (M00019)
Cysteine biosynthesis, serine => cysteine (M00021)
Shikimate pathway, phosphoenolpyruvate + erythrose-4P => chorismate (M00022)
Tryptophan biosynthesis, chorismate => tryptophan (M00023)
Riboflavin biosynthesis, plants and bacteria, GTP => riboflavin/FMN/FAD (M00125)
Glyoxylate cycle (M00012)
Leucine biosynthesis, 2-oxoisovalerate => 2-oxoisocaproate (M00432)
dTDP-L-Rha biosynthesis, Glc-1P => dTDP-L-Rha (M00793)
Ubiquinone biosynthesis, O2-independent, prokaryotes, chorismate (+ polyprenyl-PP) => ubiquinol (M00989)

## Related pathways
Glycolysis / Gluconeogenesis; Citrate cycle (TCA cycle); Pentose phosphate pathway; Ascorbate and aldarate metabolism; Mycolic acid biosynthesis; Ubiquinone and other terpenoid-quinone biosynthesis; Arginine biosynthesis; Purine metabolism; Alanine, aspartate and glutamate metabolism; Glycine, serine and threonine metabolism; Monobactam biosynthesis; Cysteine and methionine metabolism; Valine, leucine and isoleucine degradation; Valine, leucine and isoleucine biosynthesis; Lysine biosynthesis; Carbapenem biosynthesis; Histidine metabolism; Tryptophan metabolism; Phenylalanine, tyrosine and tryptophan biosynthesis; Novobiocin biosynthesis; Cyanoamino acid metabolism; Starch and sucrose metabolism; Streptomycin biosynthesis; Polyketide sugar unit biosynthesis; Acarbose and validamycin biosynthesis; Glycerophospholipid metabolism; alpha-Linolenic acid metabolism; Glyoxylate and dicarboxylate metabolism; Butanoate metabolism; Riboflavin metabolism; Pantothenate and CoA biosynthesis; Porphyrin metabolism; Terpenoid backbone biosynthesis; Biosynthesis of various plant secondary metabolites
